Arginine and proline metabolism in an organism or community that the file does not name
Subsystem of gapfilled_cpd10516_c0 (C-CoMP-STC/GEM-mit1002), a genome-scale metabolic model of an organism or community that the file does not name. It holds 29 reactions and 31 genes.
The model file names no subsystems; reactions are grouped by the subsystem or pathway that their identifiers have in BiGG, VMH, KEGG or MetaCyc, so a group may be only a fragment of its pathway.

reaction | equation | compartment | EC | gene rule | PMID
rxn09188_c0: Proline dehydrogenase | FAD + L-Proline ⇌ FADH2 + 1-Pyrroline-5-carboxylate | cytosol | 1.5.99.8 | 617 | -
rxn00931_c0: L-Proline:NADP+ 5-oxidoreductase | NADP + L-Proline ⇌ NADPH + 2 H+ + 1-Pyrroline-5-carboxylate | cytosol | 1.5.1.2 | 2959 | -
rxn00929_c0: L-Proline:NAD+ 5-oxidoreductase | NAD + L-Proline ⇌ NADH + 2 H+ + 1-Pyrroline-5-carboxylate | cytosol | 1.5.1.2 | 2959 | -
rxn02275_c0: 4-Guanidinobutanamide amidohydrolase | H2O + 4-Guanidinobutanamide → NH3 + 4-Guanidinobutanoate | cytosol | 3.5.1.4 | 3639 | -
rxn00405_c0: L-arginine carboxy-lyase (agmatine-forming) | L-Arginine + H+ → CO2 + Agmatine | cytosol | 4.1.1.19 | 3784 | -
rxn01029_c0: Agmatine iminohydrolase | H2O + Agmatine → NH3 + N-Carbamoylputrescine | cytosol | 3.5.3.12 | 3638 | -
rxn00853_c0: N-Carbamoylputrescine amidohydrolase | H2O + 2 H+ + N-Carbamoylputrescine → CO2 + NH3 + Putrescine | cytosol | 3.5.1.53 | 3639 | -
rxn15947_c0: carboxyspermidine:NADP+ oxidoreductase | NADPH + H+ + Putrescine + L-Aspartate4-semialdehyde ⇌ H2O + NADP + (2S)-2-amino-5-[(3-aminopropyl)amino]pentanoate | cytosol | 1.5.1.-, 1.5.1.43 | 3004 | -
rxn15949_c0: carboxyspermidine carboxy-lyase (spermidine-forming) | H+ + (2S)-2-amino-5-[(3-aminopropyl)amino]pentanoate → CO2 + Spermidine | cytosol | 4.1.1.-, 4.1.1.96 | 3005 | -
rxn00856_c0: putrescine:2-oxoglutarate aminotransferase | 2-Oxoglutarate + Putrescine ⇌ L-Glutamate + 4-Aminobutanal | cytosol | 2.6.1.29, 2.6.1.82 | - | -
rxn02944_c0: N2-succinyl-L-ornithine:2-oxoglutarate 5-aminotransferase | 2-Oxoglutarate + N2-Succinyl-L-ornithine ⇌ L-Glutamate + N-Succinyl-L-glutamate 5-semialdehyde | cytosol | 2.6.1.13, 2.6.1.81 | 421 | -
rxn00179_c0: ATP:L-glutamate 5-phosphotransferase | ATP + L-Glutamate → ADP + L-Glutamyl 5-phosphate | cytosol | 2.7.2.11 | 1806 or 3935 | -
rxn02373_c0: L-glutamate-5-semialdehyde:NADP+ 5-oxidoreductase (phosphorylating) | NADPH + H+ + L-Glutamyl 5-phosphate → NADP + Phosphate + L-Glutamate5-semialdehyde | cytosol | 1.2.1.41 | 1807 | -
rxn00183_c0: L-Glutamate 5-semialdehyde:NAD+ oxidoreductase | H2O + NAD + L-Glutamate5-semialdehyde → NADH + L-Glutamate + 2 H+ | cytosol | 1.2.1.88, 1.5.1.12 | 3658 or 617 | -
rxn00192_c0: Acetyl-CoA:L-glutamate N-acetyltransferase | Acetyl-CoA + L-Glutamate → CoA + H+ + N-Acetyl-L-glutamate | cytosol | 2.3.1.1 | 452 or 967 or 3042 or 2496 or 3904 or 2461 or 1352 | -
rxn01917_c0: ATP:N-acetyl-L-glutamate 5-phosphotransferase | ATP + N-Acetyl-L-glutamate ⇌ ADP + n-acetylglutamyl-phosphate | cytosol | 2.7.2.8 | 456 | -
rxn02465_c0: N-acetyl-L-glutamate-5-semialdehyde:NADP+ 5-oxidoreductase (phosphrylating) | NADPH + H+ + n-acetylglutamyl-phosphate → NADP + Phosphate + 2-Acetamido-5-oxopentanoate | cytosol | 1.2.1.38 | 457 | -
rxn00291_c0: N-succinyl-L-glutamate amidohydrolase | H2O + N-Succinyl-L-glutamate ⇌ L-Glutamate + Succinate | cytosol | 3.5.1.96 | 1475 | -
rxn00467_c0: L-Ornithine:2-oxo-acid aminotransferase | 2-Oxoglutarate + Ornithine ⇌ L-Glutamate + L-Glutamate5-semialdehyde | cytosol | 2.6.1.13 | - | -
rxn02374_c0: L-glutamate 5-semialdehyde dehydratase (spontaneous) | L-Glutamate5-semialdehyde → H2O + H+ + 1-Pyrroline-5-carboxylate | cytosol | - | - | -
rxn03422_c0: N-succinyl-L-glutamate 5-semialdehyde:NAD+ oxidoreductase | H2O + NAD + N-Succinyl-L-glutamate 5-semialdehyde → NADH + 2 H+ + N-Succinyl-L-glutamate | cytosol | 1.2.1.-, 1.2.1.71 | 419 | -
rxn01459_c0: 4-Aminobutyraldehyde:NAD+ oxidoreductase | H2O + NADP + 4-Aminobutanal → NADPH + 2 H+ + GABA | cytosol | 1.2.1.3 | 517 or 3212 | -
rxn01851_c0: 4-aminobutanal:NAD+ 1-oxidoreductase | H2O + NAD + 4-Aminobutanal → NADH + 2 H+ + GABA | cytosol | 1.2.1.-, 1.2.1.19, 1.2.1.3 | 517 or 3212 | -
rxn00601_c0: succinyl-CoA:L-arginine N2-succinyltransferase | L-Arginine + Succinyl-CoA → CoA + H+ + N2-Succinyl-L-arginine | cytosol | 2.3.1.109 | 2414 or 420 | -
rxn02927_c0: N2-succinyl-L-arginine iminohydrolase (decarboxylating) | 2 H2O + 2 H+ + N2-Succinyl-L-arginine → CO2 + 2 NH3 + N2-Succinyl-L-ornithine | cytosol | 2.6.1.69, 3.5.3.23 | 1636 | -
rxn00002_c0: Urea-1-carboxylate amidohydrolase | H2O + 3 H+ + Allophanate → 2 CO2 + 2 NH3 | cytosol | 3.5.1.54 | 2213 and 2212 | -
rxn01019_c0: Carbamoyl-phosphate:L-ornithine carbamoyltransferase | Ornithine + Carbamoylphosphate → Phosphate + H+ + Citrulline | cytosol | 2.1.3.3 | 455 | -
rxn05124_c0: rxn05124 | H2O + O2 + gamma-L-Glutamylputrescine → NH3 + H2O2 + gamma-glutamyl-gamma-butyraldehyde | cytosol | 1.4.3.-, 1.4.3.M3 | - | -
rxn00470_c0: L-ornithine carboxy-lyase (putrescine-forming) | Ornithine + H+ → CO2 + Putrescine | cytosol | 4.1.1.17 | - | -